Other reactions in an organism that the file does not name (part 1 of 2)
Subsystem of ecKmarx (ecModels, model), a genome-scale metabolic model of an organism that the file does not name. It holds 210 reactions and 110 genes.

1. 2 2-oxoglutarate[c]+2 oxygen[c]+protein N6,N6-dimethyl-L-lysine[c] => 2 carbon dioxide[c]+2 formaldehyde[c]+protein lysine[c]+2 succinate[c]
   2 2-oxoglutarate + 2 oxygen + protein N6,N6-dimethyl-L-lysine -> 2 CO2 + 2 formaldehyde + protein lysine + 2 succinate  (cytoplasm)
   Genes: JHD1

2. 2-dehydropantoate formaldehyde-lyase (3-methyl-2-oxobutanoate-forming) (reversible) (No1)
   3-methyl-2-oxobutanoate + formaldehyde + 0.00035476 prot_W0T6K8 -> 2-dehydropantoate  (cytoplasm)
   Genes: ECM31

3. 2-dehydropantoate formaldehyde-lyase (3-methyl-2-oxobutanoate-forming) (No1)
   2-dehydropantoate + 0.00035476 prot_W0T6K8 -> 3-methyl-2-oxobutanoate + formaldehyde  (cytoplasm)
   Genes: ECM31

4. 2-acylglycerol acylhydrolase, EC 3.1.1.23
   2-acylglycerol + H2O -> fatty acid + glycerol  (cytoplasm)
   Genes: YJU3

5. acyl-CoA synthesis
   ATP + CoA + fatty acid -> acyl-CoA + AMP + diphosphate + H+  (cytoplasm)
   Genes: FAA1 or FAA2

6. acyl-CoA synthesis (reversible)
   acyl-CoA + AMP + diphosphate + H+ -> ATP + CoA + fatty acid  (cytoplasm)
   Genes: FAA1 or FAA2

7. 2-Aminoacrylate aminohydrolase, EC 4.3.1.17
   dehydroalanine + H2O -> ammonium + pyruvate  (cytoplasm)
   Genes: CHA1 or SDL1

8. pyruvate carboxy-lyase (acetaldehyde-forming), EC 4.1.1.1
   H+ + pyruvate -> acetaldehyde + CO2  (cytoplasm)
   Genes: PDC1

9. D-alanine:oxygen oxidoreductase (deaminating) (reversible), EC 1.4.3.3, 1.4.3.19
   ammonium + hydrogen peroxide + pyruvate -> D-alanine + H2O + oxygen  (cytoplasm)
   Genes: DAO1 or dao1 or dao1

10. D-alanine:oxygen oxidoreductase (deaminating), EC 1.4.3.3, 1.4.3.19
   D-alanine + H2O + oxygen -> ammonium + hydrogen peroxide + pyruvate  (cytoplasm)
   Genes: DAO1 or dao1 or dao1

11. 2-Aminoacrylate aminohydrolase, EC 4.3.1.17
   dehydroalanine + H2O -> ammonium + pyruvate  (mitochondrion)
   Genes: CHA1 or SDL1

12. pyruvate:[dihydrolipoyllysine-residue acetyltransferase]-lipoyllysine 2-oxidoreductase (decarboxylating, acceptor-acetylating) (No1)
   enzyme N6-(lipoyl)lysine [mitochondrion] + H+ [mitochondrion] + pyruvate [mitochondrion] + 3.9739e-06 prot_W0T5D1 [cytoplasm] + 3.9739e-06 prot_W0T7E5 [cytoplasm] -> [dihydrolipoyllysine-residue acetyltransferase] S-acetyldihydrolipoyllysine [mitochondrion] + CO2 [mitochondrion]
   Genes: PDB1 and PDA1

13. pyruvate:NAD+ 2-oxidoreductase (CoA-acetylating); (No1)
   CoA [mitochondrion] + NAD [mitochondrion] + pyruvate [mitochondrion] + 3.9739e-06 prot_W0T5D1 [cytoplasm] + 3.9739e-06 prot_W0T7E5 [cytoplasm] -> acetyl-CoA [mitochondrion] + CO2 [mitochondrion] + NADH [mitochondrion]
   Genes: PDB1 and PDA1

14. Acetyl-CoA:carnitine O-acetyltransferase, EC 2.3.1.7
   (R)-carnitine + acetyl-CoA -> CoA + O-acetylcarnitine  (mitochondrion)
   Genes: CAT2 or YAT1 or YAT2

15. 2-oxoglutarate[c]+oxygen[c]+protein N6,N6-dimethyl-L-lysine[c] => carbon dioxide[c]+formaldehyde[c]+protein N6-methyl-L-lysine[c]+succinate[c]
   2-oxoglutarate + oxygen + protein N6,N6-dimethyl-L-lysine -> CO2 + formaldehyde + protein N6-methyl-L-lysine + succinate  (cytoplasm)
   Genes: JHD1

16. 2-oxoglutarate[c]+oxygen[c]+protein N6-methyl-L-lysine[c] => carbon dioxide[c]+formaldehyde[c]+protein lysine[c]+succinate[c]
   2-oxoglutarate + oxygen + protein N6-methyl-L-lysine -> CO2 + formaldehyde + protein lysine + succinate  (cytoplasm)
   Genes: JHD1

17. 3alpha,7alpha-Dihydroxy-5beta-cholestanate:CoA ligase (AMP-forming), EC 6.2.1.7, 6.2.1.28
   3alpha,7alpha-dihydroxy-5beta-cholestanate + ATP + CoA -> 3alpha,7alpha-dihydroxy-5beta-cholestanoyl-CoA + AMP + diphosphate  (cytoplasm)
   Genes: FAT1

18. 4-methyl-2-oxopentanoate decarboxylase
   4-methyl-2-oxopentanoate + H+ -> 3-methylbutanal + CO2  (cytoplasm)
   Genes: THI3

19. aldehyde dehydrogenase (isoamyl alcohol, NADP)
   3-methylbutanal + H+ + NADPH -> isoamylol + NADP(+)  (cytoplasm)
   Genes: ADH6

20. alcohol acetyltransferase (isoamyl alcohol)
   acetyl-CoA + isoamylol -> CoA + isoamyl acetate  (cytoplasm)
   Genes: ATF1

21. isoamyl acetate-hydrolyzing esterase
   H2O + isoamyl acetate -> acetate + H+ + isoamylol  (cytoplasm)
   Genes: IAH1

22. D-Arabinose:NADP+ 1-oxidoreductase, EC 1.1.1.117
   D-arabinose + NADP(+) -> D-arabinono-1,4-lactone + H+ + NADPH  (cytoplasm)
   Genes: ARA1

23. D-Arabinose:NAD+ 1-oxidoreductase (reversible), EC 1.1.1.116, 1.1.1.117
   D-arabinono-1,4-lactone + H+ + NADH -> D-arabinose + NAD  (cytoplasm)
   Genes: ARA1 or ARA2

24. D-Arabinose:NAD+ 1-oxidoreductase, EC 1.1.1.116, 1.1.1.117
   D-arabinose + NAD -> D-arabinono-1,4-lactone + H+ + NADH  (cytoplasm)
   Genes: ARA1 or ARA2

25. D-Arabinose:NADP+ 1-oxidoreductase (reversible), EC 1.1.1.117
   D-arabinono-1,4-lactone + H+ + NADPH -> D-arabinose + NADP(+)  (cytoplasm)
   Genes: ARA1

26. squalene synthase (reversible), EC 2.5.1.21
   2 diphosphate + NADP(+) + squalene -> 2 farnesyl diphosphate + H+ + NADPH  (cytoplasm)
   Genes: ERG9

27. squalene synthase, EC 2.5.1.21
   2 farnesyl diphosphate + H+ + NADPH -> 2 diphosphate + NADP(+) + squalene  (cytoplasm)
   Genes: ERG9

28. (3R)-3-Hydroxyacyl-CoA:NADP+ oxidoreductase (No1)
   (3R)-3-hydroxyacyl-CoA + NADP(+) + 9.8155e-07 prot_W0T7P9 -> 3-oxoacyl-CoA + H+ + NADPH  (cytoplasm)
   Genes: KLMA_30357

29. (3R)-3-Hydroxyacyl-CoA:NADP+ oxidoreductase (reversible) (No1)
   3-oxoacyl-CoA + H+ + NADPH + 7.5689e-05 prot_W0T7P9 -> (3R)-3-hydroxyacyl-CoA + NADP(+)  (cytoplasm)
   Genes: KLMA_30357

30. S-(hydroxymethyl)glutathione:NADP+ oxidoreductase (arm)
   NADP(+) + S-(hydroxymethyl)glutathione -> pmet_r_1205  (cytoplasm)
   Genes: SFA1 or adh

31. S-(hydroxymethyl)glutathione:NADP+ oxidoreductase (No1)
   1.2346e-05 prot_W0TFU0 + pmet_r_1205 -> NADPH + S-formylglutathione  (cytoplasm)
   Genes: SFA1

32. S-(hydroxymethyl)glutathione:NADP+ oxidoreductase (No2)
   1.2346e-05 prot_W0TC93 + pmet_r_1205 -> NADPH + S-formylglutathione  (cytoplasm)
   Genes: adh

33. (3R)-3-Hydroxyacyl-CoA hydro-lyase, EC 4.2.1.17
   (3R)-3-hydroxyacyl-CoA -> cis-2,3-dehydroacyl-CoA + H2O  (cytoplasm)
   Genes: FOX2

34. (3R)-3-Hydroxyacyl-CoA hydro-lyase (reversible), EC 4.2.1.17
   cis-2,3-dehydroacyl-CoA + H2O -> (3R)-3-hydroxyacyl-CoA  (cytoplasm)
   Genes: FOX2

35. aldehyde dehydrogenase (isoamyl alcohol, NAD) (arm)
   3-methylbutanal + H+ + NADH -> pmet_r_1145  (cytoplasm)
   Genes: ADH1 or ADH2 or ADH3 or ADH4 or ADH4a or SFA1 or adh

36. aldehyde dehydrogenase (isoamyl alcohol, NAD) (No1)
   8.0515e-06 prot_W0TBC6 + pmet_r_1145 -> isoamylol + NAD  (cytoplasm)
   Genes: ADH1

37. aldehyde dehydrogenase (isoamyl alcohol, NAD) (No2)
   8.0515e-06 prot_W0TDP8 + pmet_r_1145 -> isoamylol + NAD  (cytoplasm)
   Genes: ADH2

38. aldehyde dehydrogenase (isoamyl alcohol, NAD) (No3)
   8.0515e-06 prot_W0TG45 + pmet_r_1145 -> isoamylol + NAD  (cytoplasm)
   Genes: ADH3

39. aldehyde dehydrogenase (isoamyl alcohol, NAD) (No4)
   8.0515e-06 prot_W0T723 + pmet_r_1145 -> isoamylol + NAD  (cytoplasm)
   Genes: ADH4

40. aldehyde dehydrogenase (isoamyl alcohol, NAD) (No5)
   8.0515e-06 prot_W0T5Y2 + pmet_r_1145 -> isoamylol + NAD  (cytoplasm)
   Genes: ADH4a

41. aldehyde dehydrogenase (isoamyl alcohol, NAD) (No6)
   8.0515e-06 prot_W0TFU0 + pmet_r_1145 -> isoamylol + NAD  (cytoplasm)
   Genes: SFA1

42. aldehyde dehydrogenase (isoamyl alcohol, NAD) (No7)
   8.0515e-06 prot_W0TC93 + pmet_r_1145 -> isoamylol + NAD  (cytoplasm)
   Genes: adh

43. Acetyl-CoA:carnitine O-acetyltransferase, EC 2.3.1.7
   (R)-carnitine + acetyl-CoA -> CoA + O-acetylcarnitine  (cytoplasm)
   Genes: CAT2 or YAT1 or YAT2

44. acid phosphatase (secreted)
   FMN + H2O -> phosphate + riboflavin  (extracellular)
   Genes: PHO12 or PHO3

45. Adenosine 3',5'-bisphosphate 3'-phosphohydrolase, EC 3.1.3.7
   adenosine 3',5'-bismonophosphate + H2O -> AMP + phosphate  (cytoplasm)
   Genes: MET22

46. aldehyde dehydrogenase (isobutyl alcohol, NADP)
   H+ + isobutyraldehyde + NADPH -> isobutanol + NADP(+)  (cytoplasm)
   Genes: ADH6

47. alcohol acetyltransferase (isobutyl alcohol)
   acetyl-CoA + isobutanol -> CoA + isobutyl acetate  (cytoplasm)
   Genes: ATF1

48. isobutyl acetate-hydrolyzing esterase
   H2O + isobutyl acetate -> acetate + H+ + isobutanol  (cytoplasm)
   Genes: IAH1

49. ATP diphosphohydrolase (phosphate-forming), EC 3.6.1.5
   ATP + 2 H2O -> AMP + 2 H+ + 2 phosphate  (cytoplasm)
   Genes: YND1

50. ATP:1D-myo-inositol-5-diphosphate-pentakisphosphate phosphotransferase, EC 2.7.4.24
   5-diphospho-1D-myo-inositol pentakisphosphate + ATP -> 1D-myo-Inositol bisdiphosphate tetrakisphosphate + ADP  (cytoplasm)
   Genes: VIP1

51. ATP:NADH 2'-phosphotransferase, EC 2.7.1.86
   ATP + NADH -> ADP + H+ + NADPH  (mitochondrion)
   Genes: POS5

52. beta-D-fructose-2,6-bisphosphate 2-phosphohydrolase, EC 3.1.3.46
   beta-D-fructose 2,6-bisphosphate + H2O -> D-fructose 6-phosphate + phosphate  (cytoplasm)
   Genes: FBP26 or KLMA_50193

53. carbonyl reductase, EC 1.1.1.146, 1.1.1.184, 1.3.1.20
   4-(N-nitrosomethylamino)-1-(3-pyridyl)-1-butanone + H+ + NADPH -> 4-(methylnitrosamino)-1-(3-pyridyl)-1-butanol + NADP(+)  (cytoplasm)
   Genes: SOU1

54. carbonyl reductase, EC 1.1.1.146, 1.1.1.184, 1.3.1.20
   4-(N-nitrosomethylamino)-1-(3-pyridyl)-1-butanone + H+ + NADPH -> 4-(methylnitrosamino)-1-(3-pyridyl)-1-butanol + NADP(+)  (mitochondrion)
   Genes: SOU1

55. S-(hydroxymethyl)glutathione:NADP+ oxidoreductase (arm)
   NADP(+) + S-(hydroxymethyl)glutathione -> pmet_r_1206  (mitochondrion)
   Genes: SFA1 or adh

56. S-(hydroxymethyl)glutathione:NADP+ oxidoreductase (No1)
   1.2346e-05 prot_W0TFU0 [cytoplasm] + pmet_r_1206 [mitochondrion] -> NADPH [mitochondrion] + S-formylglutathione [mitochondrion]
   Genes: SFA1

57. S-(hydroxymethyl)glutathione:NADP+ oxidoreductase (No2)
   1.2346e-05 prot_W0TC93 [cytoplasm] + pmet_r_1206 [mitochondrion] -> NADPH [mitochondrion] + S-formylglutathione [mitochondrion]
   Genes: adh

58. CTP,CTP,ATP:tRNA cytidylyl,cytidylyl,adenylyltransferase, EC 2.7.7.72
   ATP + 2 CTP + tRNA precursor -> 3 diphosphate + tRNA with a 3 CCA end  (cytoplasm)
   Genes: CCA1

59. CTP:tRNA cytidylyltransferase, EC 2.7.7.72
   CTP + tRNA precursor -> diphosphate + tRNA with a 3 cytidine  (cytoplasm)
   Genes: CCA1

60. CTP:tRNA cytidylyltransferase, EC 2.7.7.72
   CTP + H+ + tRNA with a 3 cytidine -> diphosphate + tRNA with a 3 CC end  (cytoplasm)
   Genes: CCA1

61. ATP:tRNA adenylyltransferase, EC 2.7.7.72
   ATP + H+ + tRNA with a 3 CC end -> diphosphate + tRNA with a 3 CCA end  (cytoplasm)
   Genes: CCA1

62. D-fructose 1-phosphate[c]+H2O[c]=>D-fructose[c]+phosphate[c], EC 3.1.3.68
   D-fructose 1-phosphate + H2O -> D-fructose + 2 H+ + phosphate  (cytoplasm)
   Genes: DOG2

63. ATP:D-fructose 6-phosphotransferase (No1)
   ATP + D-fructose + 4.9781e-06 prot_W0TF55 -> ADP + D-fructose 6-phosphate + H+  (cytoplasm)
   Genes: HXK1

64. D-Galactosyl-N-acetyl-D-galactosaminyl-(N-acetylneuraminyl)-D- galactosyl-D-glucosylceramide galactohydrolase, EC 3.2.1.23
   D-galactosyl-N-acetyl-D-galactosaminyl-(N-acetylneuraminyl)-D-galactosyl-D-glucosylceramide + H2O -> D-galactose + N-acetyl-D-galactosaminyl-(N-acetylneuraminyl)-D-galactosyl-D-glucosylceramide  (cytoplasm)
   Genes: LAC4

65. diphosphate phosphohydrolase;, EC 3.6.1.1
   diphosphate + H2O -> H+ + 2 phosphate  (cytoplasm)
   Genes: IPP1 or PPA2

66. endopolygalacturonase
   H2O + pectin -> D-galacturonate  (extracellular)
   Genes: PGU1

67. H2O[c]+steryl ester[c] => fatty acid[c]+sterol[c]
   H2O + steryl ester -> fatty acid + sterol  (cytoplasm)
   Genes: YEH2

68. L-sorbitol dehydrogenase (L-sorbose-producing)
   L-glucitol + NAD -> H+ + L-sorbose + NADH  (cytoplasm)
   Genes: XYL2

69. Lactose galactohydrolase, EC 3.2.1.23, 3.2.1.108
   H2O + lactose -> D-galactose + D-glucose  (cytoplasm)
   Genes: LAC4

70. NADH:quinone oxidoreductase, EC 1.6.5.2
   NADH + quinone -> H+ + hydroquinone + NAD  (mitochondrion)
   Genes: KLMA_10429 or NDE1 or NDI1

71. NADH:ubiquinone oxidoreductase, EC 1.6.5.3
   H+ [cytoplasm] + NADH [cytoplasm] + ubiquinone-6 [mitochondrion] -> NAD [cytoplasm] + ubiquinol-6 [mitochondrion]
   Genes: NDE1 or NDI1

72. NADH:ubiquinone oxidoreductase, EC 1.6.5.3
   H+ + NADH + ubiquinone-6 -> NAD + ubiquinol-6  (mitochondrion)
   Genes: NDE1 or NDI1

73. NADPH:quinone oxidoreductase, EC 1.6.5.2
   NADPH + quinone -> H+ + hydroquinone + NADP(+)  (mitochondrion)
   Genes: KLMA_10429 or NDE1 or NDI1

74. nitric oxide, NAD(P)H2:oxygen oxidoreductase, EC 1.14.12.17
   H+ + NADH + 2 nitric oxide + 2 oxygen -> NAD + 2 nitrate  (cytoplasm)
   Genes: YHB1

75. nitric oxide, NADPH2:oxygen oxidoreductase, EC 1.14.12.17
   H+ + NADPH + 2 nitric oxide + 2 oxygen -> NADP(+) + 2 nitrate  (cytoplasm)
   Genes: YHB1

76. O-acetyl-L-homoserine:methanethiol 3-amino-3-carboxypropyltransferase;, EC 2.5.1.49
   methanethiol + O-acetyl-L-homoserine -> acetate + H+ + L-methionine  (cytoplasm)
   Genes: MET17

77. L-methionine:thioredoxin-disulfide S-oxidoreductase [L-methionine (R)-S-oxide-forming], EC 1.8.4.14
   H2O + L-methionine + TRX1 disulphide -> L-methionine (R)-S-oxide + TRX1  (cytoplasm)
   Genes: KLMA_40301

78. L-methionine:thioredoxin-disulfide S-oxidoreductase [L-methionine (R)-S-oxide-forming] (reversible), EC 1.8.4.14
   L-methionine (R)-S-oxide + TRX1 -> H2O + L-methionine + TRX1 disulphide  (cytoplasm)
   Genes: KLMA_40301

79. peroxisomal acyl-CoA thioesterase (4:0)
   butanoyl-CoA + H2O -> butyrate + CoA + H+  (cytoplasm)
   Genes: TES1

80. succinate:NAD+ oxidoreductase, EC 1.3.1.6
   fumarate + H+ + NADH -> NAD + succinate  (cytoplasm)
   Genes: KLMA_30274

81. thiamin diphosphatase
   2 H2O + TDP -> 3 H+ + 2 phosphate + thiamine  (extracellular)
   Genes: PHO3

82. thiamin phosphatase
   H2O + TMP -> 2 H+ + phosphate + thiamine  (extracellular)
   Genes: PHO3

83. 1,2-Diacyl-sn-glycerol acylhydrolase (arm)
   1,2-diacyl-sn-glycerol + H2O -> pmet_r_1121  (endoplasmic Reticulum)
   Genes: ATG15 or KLMA_60413 or KLMA_60415 or KLMA_60426 or LDH1 or TGL2 or TGL3 or TGL4

84. 1,2-Diacyl-sn-glycerol acylhydrolase (No1)
   1.7738e-06 prot_W0T8T8 [cytoplasm] + pmet_r_1121 [endoplasmic Reticulum] -> 2-acylglycerol [endoplasmic Reticulum] + fatty acid [endoplasmic Reticulum]
   Genes: ATG15

85. 2-acylglycerol[r]+acyl-CoA[r] => coenzyme A[r]+diglyceride[r]
   2-acylglycerol + acyl-CoA -> CoA + diglyceride  (endoplasmic Reticulum)
   Genes: DGA1

86. 1,2-Diacyl-sn-glycerol acylhydrolase (No2)
   1.7738e-06 prot_W0THU8 [cytoplasm] + pmet_r_1121 [endoplasmic Reticulum] -> 2-acylglycerol [endoplasmic Reticulum] + fatty acid [endoplasmic Reticulum]
   Genes: KLMA_60413

87. 1,2-Diacyl-sn-glycerol acylhydrolase (No3)
   1.7738e-06 prot_W0TFW1 [cytoplasm] + pmet_r_1121 [endoplasmic Reticulum] -> 2-acylglycerol [endoplasmic Reticulum] + fatty acid [endoplasmic Reticulum]
   Genes: KLMA_60415

88. 1,2-Diacyl-sn-glycerol acylhydrolase (No4)
   1.7738e-06 prot_W0TDJ3 [cytoplasm] + pmet_r_1121 [endoplasmic Reticulum] -> 2-acylglycerol [endoplasmic Reticulum] + fatty acid [endoplasmic Reticulum]
   Genes: KLMA_60426

89. 1,2-Diacyl-sn-glycerol acylhydrolase (No5)
   1.7738e-06 prot_W0T5P9 [cytoplasm] + pmet_r_1121 [endoplasmic Reticulum] -> 2-acylglycerol [endoplasmic Reticulum] + fatty acid [endoplasmic Reticulum]
   Genes: LDH1

90. 1,2-Diacyl-sn-glycerol acylhydrolase (No6)
   1.7738e-06 prot_W0T4J5 [cytoplasm] + pmet_r_1121 [endoplasmic Reticulum] -> 2-acylglycerol [endoplasmic Reticulum] + fatty acid [endoplasmic Reticulum]
   Genes: TGL2

91. 1,2-Diacyl-sn-glycerol acylhydrolase (No7)
   1.7738e-06 prot_W0T3Z8 [cytoplasm] + pmet_r_1121 [endoplasmic Reticulum] -> 2-acylglycerol [endoplasmic Reticulum] + fatty acid [endoplasmic Reticulum]
   Genes: TGL3

92. 1,2-Diacyl-sn-glycerol acylhydrolase (No8)
   1.7738e-06 prot_W0T7F0 [cytoplasm] + pmet_r_1121 [endoplasmic Reticulum] -> 2-acylglycerol [endoplasmic Reticulum] + fatty acid [endoplasmic Reticulum]
   Genes: TGL4

93. 1D-myo-inositol 1,4,5-trisphosphate[c]+2 ATP[c] => 2 ADP[c]+myo-inositol 1,3,4,5,6-pentakisphosphate[c] (No1)
   1D-myo-inositol 1,4,5-trisphosphate + 2 ATP + 1.5694e-06 prot_W0TCN9 -> 2 ADP + 2 H+ + myo-inositol 1,3,4,5,6-pentakisphosphate  (cytoplasm)
   Genes: ARG82

94. aldehyde dehydrogenase (isoamyl alcohol, NAD) (arm)
   3-methylbutanal + H+ + NADH -> pmet_r_1146  (mitochondrion)
   Genes: ADH1 or ADH2 or ADH3 or ADH4 or ADH4a or SFA1 or adh

95. aldehyde dehydrogenase (isoamyl alcohol, NAD) (No1)
   8.0515e-06 prot_W0TBC6 [cytoplasm] + pmet_r_1146 [mitochondrion] -> isoamylol [mitochondrion] + NAD [mitochondrion]
   Genes: ADH1

96. aldehyde dehydrogenase (isoamyl alcohol, NAD) (No2)
   8.0515e-06 prot_W0TDP8 [cytoplasm] + pmet_r_1146 [mitochondrion] -> isoamylol [mitochondrion] + NAD [mitochondrion]
   Genes: ADH2

97. aldehyde dehydrogenase (isoamyl alcohol, NAD) (No3)
   8.0515e-06 prot_W0TG45 [cytoplasm] + pmet_r_1146 [mitochondrion] -> isoamylol [mitochondrion] + NAD [mitochondrion]
   Genes: ADH3

98. aldehyde dehydrogenase (isoamyl alcohol, NAD) (No4)
   8.0515e-06 prot_W0T723 [cytoplasm] + pmet_r_1146 [mitochondrion] -> isoamylol [mitochondrion] + NAD [mitochondrion]
   Genes: ADH4

99. aldehyde dehydrogenase (isoamyl alcohol, NAD) (No5)
   8.0515e-06 prot_W0T5Y2 [cytoplasm] + pmet_r_1146 [mitochondrion] -> isoamylol [mitochondrion] + NAD [mitochondrion]
   Genes: ADH4a

100. aldehyde dehydrogenase (isoamyl alcohol, NAD) (No6)
   8.0515e-06 prot_W0TFU0 [cytoplasm] + pmet_r_1146 [mitochondrion] -> isoamylol [mitochondrion] + NAD [mitochondrion]
   Genes: SFA1

101. aldehyde dehydrogenase (isoamyl alcohol, NAD) (No7)
   8.0515e-06 prot_W0TC93 [cytoplasm] + pmet_r_1146 [mitochondrion] -> isoamylol [mitochondrion] + NAD [mitochondrion]
   Genes: adh

102. aldehyde dehydrogenase (isobutyl alcohol, NAD) (arm)
   H+ + isobutyraldehyde + NADH -> pmet_r_1148  (cytoplasm)
   Genes: ADH1 or ADH2 or ADH3 or ADH4 or ADH4a or SFA1 or adh

103. aldehyde dehydrogenase (isobutyl alcohol, NAD) (No1)
   8.0515e-06 prot_W0TBC6 + pmet_r_1148 -> isobutanol + NAD  (cytoplasm)
   Genes: ADH1

104. aldehyde dehydrogenase (isobutyl alcohol, NAD) (No2)
   8.0515e-06 prot_W0TDP8 + pmet_r_1148 -> isobutanol + NAD  (cytoplasm)
   Genes: ADH2

105. aldehyde dehydrogenase (isobutyl alcohol, NAD) (No3)
   8.0515e-06 prot_W0TG45 + pmet_r_1148 -> isobutanol + NAD  (cytoplasm)
   Genes: ADH3

106. aldehyde dehydrogenase (isobutyl alcohol, NAD) (No4)
   8.0515e-06 prot_W0T723 + pmet_r_1148 -> isobutanol + NAD  (cytoplasm)
   Genes: ADH4

107. aldehyde dehydrogenase (isobutyl alcohol, NAD) (No5)
   8.0515e-06 prot_W0T5Y2 + pmet_r_1148 -> isobutanol + NAD  (cytoplasm)
   Genes: ADH4a

108. aldehyde dehydrogenase (isobutyl alcohol, NAD) (No6)
   8.0515e-06 prot_W0TFU0 + pmet_r_1148 -> isobutanol + NAD  (cytoplasm)
   Genes: SFA1

109. aldehyde dehydrogenase (isobutyl alcohol, NAD) (No7)
   8.0515e-06 prot_W0TC93 + pmet_r_1148 -> isobutanol + NAD  (cytoplasm)
   Genes: adh

110. aldehyde dehydrogenase (isobutyl alcohol, NAD) (arm)
   H+ + isobutyraldehyde + NADH -> pmet_r_1149  (mitochondrion)
   Genes: ADH1 or ADH2 or ADH3 or ADH4 or ADH4a or SFA1 or adh

111. aldehyde dehydrogenase (isobutyl alcohol, NAD) (No1)
   8.0515e-06 prot_W0TBC6 [cytoplasm] + pmet_r_1149 [mitochondrion] -> isobutanol [mitochondrion] + NAD [mitochondrion]
   Genes: ADH1

112. aldehyde dehydrogenase (isobutyl alcohol, NAD) (No2)
   8.0515e-06 prot_W0TDP8 [cytoplasm] + pmet_r_1149 [mitochondrion] -> isobutanol [mitochondrion] + NAD [mitochondrion]
   Genes: ADH2

113. aldehyde dehydrogenase (isobutyl alcohol, NAD) (No3)
   8.0515e-06 prot_W0TG45 [cytoplasm] + pmet_r_1149 [mitochondrion] -> isobutanol [mitochondrion] + NAD [mitochondrion]
   Genes: ADH3

114. aldehyde dehydrogenase (isobutyl alcohol, NAD) (No4)
   8.0515e-06 prot_W0T723 [cytoplasm] + pmet_r_1149 [mitochondrion] -> isobutanol [mitochondrion] + NAD [mitochondrion]
   Genes: ADH4

115. aldehyde dehydrogenase (isobutyl alcohol, NAD) (No5)
   8.0515e-06 prot_W0T5Y2 [cytoplasm] + pmet_r_1149 [mitochondrion] -> isobutanol [mitochondrion] + NAD [mitochondrion]
   Genes: ADH4a

116. aldehyde dehydrogenase (isobutyl alcohol, NAD) (No6)
   8.0515e-06 prot_W0TFU0 [cytoplasm] + pmet_r_1149 [mitochondrion] -> isobutanol [mitochondrion] + NAD [mitochondrion]
   Genes: SFA1

117. aldehyde dehydrogenase (isobutyl alcohol, NAD) (No7)
   8.0515e-06 prot_W0TC93 [cytoplasm] + pmet_r_1149 [mitochondrion] -> isobutanol [mitochondrion] + NAD [mitochondrion]
   Genes: adh